One subsystem of sci_secondary_model (kaist-sbml/gem), a genome-scale metabolic model of Streptomyces coelicolor A3(2): 9 reactions and 19 genes.
The model file names no subsystems; reactions are grouped by the subsystem or pathway that their identifiers have in BiGG, VMH, KEGG or MetaCyc, so a group may be only a fragment of its pathway.

1. fumarase, EC 4.2.1.2
   Fumarate + H2O <-> L-Malate  (cytoplasm)
   Genes: (B446_RS23700 or B446_RS05045) or B446_RS23715

2. malate dehydrogenase, EC 1.1.1.299, 1.1.1.37
   L-Malate + NAD+ <-> H+ + NADH + Oxaloacetate  (cytoplasm)
   Genes: B446_RS22745

3. citrate synthase, EC 2.3.3.1, 2.3.3.16, 2.3.3.3
   Acetyl-CoA + H2O + Oxaloacetate -> Citrate + CoA + H+  (cytoplasm)
   Genes: (B446_RS14470 or B446_RS27455) or (B446_RS14470 or B446_RS17175 or B446_RS27455) or (B446_RS17175 or B446_RS27455)

4. aconitase (half-reaction A, Citrate hydro-lyase), EC 4.2.1.3
   Citrate <-> cis-Aconitate + H2O  (cytoplasm)
   Genes: B446_RS28275

5. aconitase (half-reaction B, Isocitrate hydro-lyase), EC 4.2.1.3
   cis-Aconitate + H2O <-> Isocitrate  (cytoplasm)
   Genes: B446_RS28275

6. isocitrate dehydrogenase (NADP), EC 1.1.1.42
   Isocitrate + NADP+ <-> 2-Oxoglutarate + CO2 + NADPH  (cytoplasm)
   Genes: B446_RS31380

7. 2-Oxogluterate dehydrogenase, EC 1.2.1.52, 1.2.4.2, 1.8.1.4
   2-Oxoglutarate + CoA + NAD+ -> CO2 + NADH + Succinyl-CoA  (cytoplasm)
   Genes: B446_RS24945 and ((B446_RS19550 or B446_RS11385) or B446_RS11385) and (B446_RS32195 or B446_RS11380 or B446_RS23185)

8. succinyl-CoA synthetase (ADP-forming), EC 6.2.1.5
   ATP + CoA + Succinate <-> ADP + Phosphate + Succinyl-CoA  (cytoplasm)
   Genes: (B446_RS22690 and B446_RS22695) or (B446_RS22690 and B446_RS22695)

9. Citrate lyase, EC 4.1.3.6
   Citrate -> Acetate + Oxaloacetate  (cytoplasm)
   Genes: B446_RS10615 or B446_RS29855

Subsystem: Citric Acid Cycle